A KEGG organism pathway
Organism: Pseudomonas putida F1 (Prokaryotes > Bacteria > other Gammaproteobacteria > Pseudomonas)
Derived from the reference map by orthology, which does not show that the pathway is active here.

Reactions:
- L-Tyrosine => L-Tyrosyl-tRNA(Tyr). ATP + L-Tyrosine + tRNA(Tyr) <=> AMP + Diphosphate + L-Tyrosyl-tRNA(Tyr) (R02918, EC 6.1.1.1). Catalysed by tyrosyl-tRNA synthetase: Pput_0469.
- L-Alanine => L-Alanyl-tRNA. ATP + L-Alanine + tRNA(Ala) <=> AMP + Diphosphate + L-Alanyl-tRNA (R03038, EC 6.1.1.7). Catalysed by alanyl-tRNA synthetase: Pput_1441.
- L-Arginine => L-Arginyl-tRNA(Arg). ATP + L-Arginine + tRNA(Arg) <=> AMP + Diphosphate + L-Arginyl-tRNA(Arg) (R03646, EC 6.1.1.19). Catalysed by arginyl-tRNA synthetase: Pput_4962.
- L-Asparaginyl-tRNA(Asn) => L-Aspartyl-tRNA(Asn). L-Asparaginyl-tRNA(Asn) + L-Glutamate + Orthophosphate + ADP <=> L-Aspartyl-tRNA(Asn) + L-Glutamine + ATP + H2O (R04212, EC 6.3.5.6). Catalysed by aspartyl-tRNA(Asn)/glutamyl-tRNA(Gln) amidotransferase subunit A: Pput_0971, Pput_0653; aspartyl-tRNA(Asn)/glutamyl-tRNA(Gln) amidotransferase subunit B: Pput_0970; aspartyl-tRNA(Asn)/glutamyl-tRNA(Gln) amidotransferase subunit C: Pput_0972.
- L-Cysteine => L-Cysteinyl-tRNA(Cys). ATP + L-Cysteine + tRNA(Cys) <=> AMP + Diphosphate + L-Cysteinyl-tRNA(Cys) (R03650, EC 6.1.1.16). Catalysed by cysteinyl-tRNA synthetase: Pput_2786.
- L-Glutamine => Glutaminyl-tRNA. ATP + L-Glutamine + tRNA(Gln) <=> AMP + Diphosphate + Glutaminyl-tRNA (R03652, EC 6.1.1.18). Catalysed by glutaminyl-tRNA synthetase: Pput_2787.
- Glutaminyl-tRNA => L-Glutamyl-tRNA(Gln). Glutaminyl-tRNA + L-Glutamate + Orthophosphate + ADP <=> L-Glutamyl-tRNA(Gln) + L-Glutamine + ATP + H2O (R03905, EC 6.3.5.7). Catalysed by aspartyl-tRNA(Asn)/glutamyl-tRNA(Gln) amidotransferase subunit A: Pput_0971, Pput_0653; aspartyl-tRNA(Asn)/glutamyl-tRNA(Gln) amidotransferase subunit B: Pput_0970; aspartyl-tRNA(Asn)/glutamyl-tRNA(Gln) amidotransferase subunit C: Pput_0972.
- Glycine => Glycyl-tRNA(Gly). ATP + Glycine + tRNA(Gly) <=> AMP + Diphosphate + Glycyl-tRNA(Gly) (R03654, EC 6.1.1.14). Catalysed by glycyl-tRNA synthetase alpha chain: Pput_0077; glycyl-tRNA synthetase beta chain: Pput_0076.
- L-Histidine => L-Histidyl-tRNA(His). ATP + L-Histidine + tRNA(His) <=> AMP + Diphosphate + L-Histidyl-tRNA(His) (R03655, EC 6.1.1.21). Catalysed by histidyl-tRNA synthetase: Pput_0884.
- L-Isoleucine => L-Isoleucyl-tRNA(Ile). ATP + L-Isoleucine + tRNA(Ile) <=> AMP + Diphosphate + L-Isoleucyl-tRNA(Ile) (R03656, EC 6.1.1.5). Catalysed by isoleucyl-tRNA synthetase: Pput_0644.
- L-Leucine => L-Leucyl-tRNA. ATP + L-Leucine + tRNA(Leu) <=> AMP + Diphosphate + L-Leucyl-tRNA (R03657, EC 6.1.1.4). Catalysed by leucyl-tRNA synthetase: Pput_4669.
- L-Lysine => L-Lysyl-tRNA. ATP + L-Lysine + tRNA(Lys) <=> AMP + Diphosphate + L-Lysyl-tRNA (R03658, EC 6.1.1.6). Catalysed by lysyl-tRNA synthetase, class II: Pput_4226.
- L-Methionine => L-Methionyl-tRNA. ATP + L-Methionine + tRNA(Met) <=> AMP + Diphosphate + L-Methionyl-tRNA (R03659, EC 6.1.1.10). Catalysed by methionyl-tRNA synthetase: Pput_1137.
- L-Methionyl-tRNA + 10-Formyltetrahydrofolate <=> Tetrahydrofolate + N-Formylmethionyl-tRNA (R03940, EC 2.1.2.9). Catalysed by methionyl-tRNA formyltransferase: Pput_0083.
- L-Phenylalanine => L-Phenylalanyl-tRNA(Phe). ATP + L-Phenylalanine + tRNA(Phe) <=> AMP + Diphosphate + L-Phenylalanyl-tRNA(Phe) (R03660, EC 6.1.1.20). Catalysed by phenylalanyl-tRNA synthetase alpha chain: Pput_3221; phenylalanyl-tRNA synthetase beta chain: Pput_3220.
- L-Proline => L-Prolyl-tRNA(Pro). ATP + L-Proline + tRNA(Pro) <=> AMP + Diphosphate + L-Prolyl-tRNA(Pro) (R03661, EC 6.1.1.15). Catalysed by prolyl-tRNA synthetase: Pput_1234.
- L-Serine => L-Seryl-tRNA(Ser). ATP + L-Serine + tRNA(Ser) <=> AMP + Diphosphate + L-Seryl-tRNA(Ser) (R03662, EC 6.1.1.11). Catalysed by seryl-tRNA synthetase: Pput_1833.
- L-Threonine => L-Threonyl-tRNA(Thr). ATP + L-Threonine + tRNA(Thr) <=> AMP + Diphosphate + L-Threonyl-tRNA(Thr) (R03663, EC 6.1.1.3). Catalysed by threonyl-tRNA synthetase: Pput_3225.
- L-Tryptophan => L-Tryptophanyl-tRNA(Trp). ATP + L-Tryptophan + tRNA(Trp) <=> AMP + Diphosphate + L-Tryptophanyl-tRNA(Trp) (R03664, EC 6.1.1.2). Catalysed by tryptophanyl-tRNA synthetase: Pput_4413.
- L-Valine => L-Valyl-tRNA(Val). ATP + L-Valine + tRNA(Val) <=> AMP + Diphosphate + L-Valyl-tRNA(Val) (R03665, EC 6.1.1.9). Catalysed by valyl-tRNA synthetase: Pput_1015.
- L-Aspartate => L-Aspartyl-tRNA(Asp). tRNA(Asp) + L-Aspartate + ATP <=> L-Aspartyl-tRNA(Asp) + Diphosphate + AMP (R05577, EC 6.1.1.12). Catalysed by aspartyl-tRNA synthetase: Pput_1242.
- L-Glutamate => L-Glutamyl-tRNA(Glu). tRNA(Glu) + L-Glutamate + ATP <=> L-Glutamyl-tRNA(Glu) + Diphosphate + AMP (R05578, EC 6.1.1.17). Catalysed by glutamyl-tRNA synthetase: Pput_3783.
- L-Serine => L-Seryl-tRNA(Sec). ATP + L-Serine + tRNA(Sec) <=> AMP + Diphosphate + L-Seryl-tRNA(Sec) (R08218, EC 6.1.1.11). Catalysed by seryl-tRNA synthetase: Pput_1833.
- L-Seryl-tRNA(Sec) => L-Selenocysteinyl-tRNA(Sec). L-Seryl-tRNA(Sec) + Selenophosphoric acid <=> L-Selenocysteinyl-tRNA(Sec) + Orthophosphate (R08219, EC 2.9.1.1). Catalysed by L-seryl-tRNA(Ser) seleniumtransferase: Pput_0527.

Other genes on the map:
- Pput_R0011: tRNA-Ala [K14218]
- Pput_R0091: tRNA-Ala [K14218]
- Pput_R0062: tRNA-Ala [K14218]
- Pput_R0033: tRNA-Ala [K14218]
- Pput_R0073: tRNA-Ala [K14218]
- Pput_R0071: tRNA-Ala [K14218]
- Pput_R0075: tRNA-Ala [K14218]
- Pput_R0005: tRNA-Arg [K14219]
- Pput_R0046: tRNA-Arg [K14219]
- Pput_R0059: tRNA-Arg [K14219]
- Pput_R0042: tRNA-Arg [K14219]
- Pput_R0044: tRNA-Arg [K14219]
- Pput_R0043: tRNA-Arg [K14219]
- Pput_R0045: tRNA-Arg [K14219]
- Pput_R0021: tRNA-Asn [K14220]
- Pput_R0076: tRNA-Asn [K14220]
- Pput_R0066: tRNA-Asp [K14221]
- Pput_R0085: tRNA-Asp [K14221]
- Pput_R0068: tRNA-Asp [K14221]
- Pput_R0083: tRNA-Asp [K14221]
- Pput_R0067: tRNA-Asp [K14221]
- Pput_R0050: tRNA-Cys [K14222]
- Pput_R0029: tRNA-Gln [K14223]
- Pput_R0055: tRNA-Gln [K14223]
- Pput_R0070: tRNA-Glu [K14224]
- Pput_R0081: tRNA-Glu [K14224]
- Pput_R0079: tRNA-Glu [K14224]
- Pput_R0074: tRNA-Glu [K14224]
- Pput_R0072: tRNA-Glu [K14224]
- Pput_R0015: tRNA-Gly [K14225]
- Pput_R0087: tRNA-Gly [K14225]
- Pput_R0048: tRNA-Gly [K14225]
- Pput_R0077: tRNA-Gly [K14225]
- Pput_R0078: tRNA-Gly [K14225]
- Pput_R0080: tRNA-Gly [K14225]
- Pput_R0056: tRNA-His [K14226]
- Pput_R0058: tRNA-His [K14226]
- Pput_R0010: tRNA-Ile [K14227]
- Pput_R0063: tRNA-Ile [K14227]
- Pput_R0032: tRNA-Ile [K14227]
- Pput_R0092: tRNA-Ile [K14227]
- Pput_R0095: tRNA-Leu [K14228]
- Pput_R0097: tRNA-Leu [K14228]
- Pput_R0098: tRNA-Leu [K14228]
- Pput_R0057: tRNA-Leu [K14228]
- Pput_R0051: tRNA-Leu [K14228]
- Pput_R0030: tRNA-Leu [K14228]
- Pput_R0027: pseudogene [K14228]
- Pput_R0023: tRNA-Lys [K14229]
- Pput_R0025: tRNA-Lys [K14229]
- Pput_R0039: tRNA-Lys [K14229]
- Pput_R0008: tRNA-Met [K14230]
- Pput_R0028: tRNA-Met [K14230]
- Pput_R0036: tRNA-Met [K14230]
- Pput_R0037: tRNA-Met [K14230]
- Pput_R0038: tRNA-Met [K14230]
- Pput_R0094: tRNA-Met [K14230]
- Pput_R0007: tRNA-Phe [K14231]
- Pput_R0052: tRNA-Pro [K14232]
- Pput_R0065: tRNA-Pro [K14232]
- Pput_R0022: tRNA-Pro [K14232]
- Pput_R0024: tRNA-Pro [K14232]
- Pput_R0040: tRNA-Ser [K14233]
- Pput_R0049: tRNA-Ser [K14233]
- Pput_R0041: tRNA-Ser [K14233]
- Pput_R0082: tRNA-Ser [K14233]
- Pput_R0016: tRNA-Thr [K14234]
- Pput_R0006: tRNA-Thr [K14234]
- Pput_R0026: tRNA-Thr [K14234]
- Pput_R0017: tRNA-Trp [K14235]
- Pput_R0014: tRNA-Tyr [K14236]
- Pput_R0069: tRNA-Val [K14237]
- Pput_R0084: tRNA-Val [K14237]
- Pput_R0086: tRNA-Val [K14237]
- Pput_R0053: tRNA-Val [K14237]
- Pput_R0054: tRNA-Val [K14237]

This pathway is Aminoacyl-tRNA biosynthesis - Pseudomonas putida F1.
KEGG pathway ppf00970
Class: Genetic Information Processing > Translation
